Peptidoglycan biosynthesis in Methanosarcina barkeri str. Fusaro
Subsystem of Methanosarcina_barkeri_str._fusaro_SEED_model (dengxiao01/model_contorl), a genome-scale metabolic model of Methanosarcina barkeri str. Fusaro. It holds 4 reactions and 2 genes.
The model file names no subsystems; reactions are grouped by the subsystem or pathway that their identifiers have in BiGG, VMH, KEGG or MetaCyc, so a group may be only a fragment of its pathway.

1. mnxr145054c3, EC 6.3.5.-, 6.3.5.13
   ATP + beta-D-GlcNAc-(1->4)-Mur2Ac(oyl-L-Ala-gamma-D-Glu-L-Lys-D-Ala-D-Ala)-di-trans,octa-cis-undecaprenyl diphosphate + NH4(+) -> H(+) + ADP + beta-D-GlcNAc-(1->4)-Mur2Ac(oyl-L-Ala-D-isoglutaminyl-L-Lys-D-Ala-D-Ala)-di-trans,octa-cis-undecaprenyl diphosphate + phosphate  (cytoplasm)
   Genes: peg.1757 or peg.906

2. mnxr151860c3, EC 2.4.1.227
   UDP + H(+) + di-trans-octa-cis-undecaprenyl diphospho-[N-acetyl-alpha-D-glucosaminyl-(1->4)]-N-acetyl-alpha-D-muramoyl-L-alanyl-D-glutamyl-meso-2,6-diaminopimeloyl-D-alanyl-D-alanine <-> UDP-N-acetyl-alpha-D-glucosamine + di-trans-octa-cis-undecaprenyl diphospho-N-acetyl-alpha-D-muramoyl-L-alanyl-D-glutamyl-meso-2,6-diaminopimeloyl-D-alanyl-D-alanine  (cytoplasm)

3. mnxr145902c3, EC 2.7.8.13
   UMP + di-trans-octa-cis-undecaprenyl diphospho-N-acetyl-alpha-D-muramoyl-L-alanyl-D-glutamyl-meso-2,6-diaminopimeloyl-D-alanyl-D-alanine <-> UDP-N-acetylmuramoyl-L-alanyl-D-glutamyl-6-carboxy-L-lysyl-D-alanyl- D-alanine + all-trans-undecaprenyl phosphate  (cytoplasm)

4. mnxr195399c3, EC 3.6.1.27
   di-trans,octa-cis-undecaprenyl diphosphate + H2O -> H(+) + all-trans-undecaprenyl phosphate + phosphate  (cytoplasm)